One subsystem of Results_151015_negative_control_0.25_iMM904_NADcorrected_1127_FTHFLm_YPD (tlawrence3/Tasmanian-Devil), a genome-scale metabolic model of Saccharomyces cerevisiae S288C: 7 reactions.
The model file names no subsystems; reactions are grouped by the subsystem or pathway that their identifiers have in BiGG, VMH, KEGG or MetaCyc, so a group may be only a fragment of its pathway.

reaction | equation | compartment | EC | gene rule | PMID
CO2 vacuolar transport | CO2 [cytosol] ⇌ CO2 [vacuole] | several | - | - | -
Glycogen vacuolar  transport  via autophagy | Glycogen [cytosol] → Glycogen [vacuole] | several | - | - | -
Glucose transport  vacuolar | D_Glucose [cytosol] ⇌ D_Glucose [vacuole] | several | - | - | -
H2O transport  vacuolar | H2O [cytosol] ⇌ H2O [vacuole] | several | - | - | -
Phosphatidylethanolamine vacuolar transport  yeast specific | phosphatidylethanolamine yeast specific [cytosol] ⇌ phosphatidylethanolamine yeast specific [vacuole] | several | - | - | -
Phosphatidylserine vacuolar transport  yeast specific | phosphatidylserine yeast specific [cytosol] ⇌ phosphatidylserine yeast specific [vacuole] | several | - | - | -
Trehalose vacuolar transport via proton symport | H [cytosol] + Trehalose [cytosol] ⇌ H [vacuole] + Trehalose [vacuole] | several | - | - | -

Subsystem: Transport, Vacuolar